AGORA2 Escherichia coli PA28: genome-scale metabolic model of Escherichia coli PA28 (version 2.01)
AGORA2 reconstructs the metabolism of human-associated microbes: drafts from KBase/ModelSEED refined with the DEMETER pipeline (Heinken et al. 2023, PMID 36658342).

The model has 3147 reactions, 2579 metabolites and 897 genes. Metabolites by compartment: cytosol 1483, extracellular space 548, periplasm 548.

Subsystems (reactions, genes):
- Transport, periplasmatic: 1132, 0
- Exchange/demand reaction: 570, 104
- Glycerophospholipid metabolism: 190, 31
- Drug metabolism: 184, 4
- Fatty acid synthesis: 126, 10
- Nucleotide interconversion: 77, 47
- Arginine and proline metabolism: 36, 36
- Cell wall biosynthesis: 36, 22
- Reactions with no subsystem: 36, 14
- Glycolysis/gluconeogenesis: 33, 42
- Lipopolysaccharide biosynthesis: 30, 22
- Valine, leucine, and isoleucine metabolism: 29, 28
- Ubiquinone and other terpenoid-quinone biosynthesis: 27, 17
- Phenylalanine metabolism: 25, 24
- Pentose phosphate pathway: 25, 19
- Pyruvate metabolism: 24, 34
- Folate metabolism: 24, 19
- Citric acid cycle: 23, 31
- Pyrimidine synthesis: 23, 17
- Methionine and cysteine metabolism: 20, 23
- Vitamin B12 metabolism: 20, 13
- Starch and sucrose metabolism: 20, 14
- Glycine, serine, alanine, and threonine metabolism: 20, 23
- Fructose and mannose metabolism: 19, 22
- Peptide metabolism: 18, 9
- NAD metabolism: 18, 16
- Biotin metabolism: 17, 9
- Terpenoid backbone biosynthesis: 16, 9
- Lysine metabolism: 15, 11
- Vitamin B6 metabolism: 14, 15
- Purine catabolism: 14, 15
- Pentose and glucuronate interconversions: 14, 14
- Thiamine metabolism: 14, 14
- Vitamin B2 metabolism: 14, 13
- Aminosugar metabolism: 13, 13
- Purine synthesis: 13, 11
- Histidine metabolism: 13, 10
- Glyoxylate and dicarboxylate metabolism: 13, 20
- CoA synthesis: 12, 11
- Pyrimidine catabolism: 12, 7
- Propanoate metabolism: 11, 12
- Tryptophan metabolism: 11, 12
- Glutamate metabolism: 10, 15
- Fatty acid oxidation: 10, 10
- Alanine and aspartate metabolism: 10, 12
- Heme synthesis: 9, 8
- Butanoate metabolism: 8, 7
- Glutathione metabolism: 8, 14
- Galactose metabolism: 8, 9
- Urea cycle: 7, 10
- Sulfur metabolism: 7, 9
- Ascorbate and aldarate metabolism: 6, 4
- Nitrogen metabolism: 6, 3
- Tyrosine metabolism: 5, 6
- Unassigned: 5, 3
- Nucleotide salvage pathway: 4, 4
- Others: 4, 4
- Cholesterol metabolism: 4, 3
- Bile acid metabolism: 3, 0
- Tetrahydrobiopterin metabolism: 3, 2
- Plant polysaccharide degradation: 3, 1
- Inositol phosphate metabolism: 3, 1
- ROS detoxification: 3, 8
- Aminobenzoate degradation: 2, 2
- Beta-alanine metabolism: 2, 2
- Biosynthesis of siderophore group nonribosomal peptides: 2, 2
- Nucleotide sugar metabolism: 2, 2
- tRNA Charging: 2, 2
- Carbon fixation pathways in prokaryotes: 1, 2
- Benzoate degradation: 1, 0
- Transport, extracellular: 1, 0
- Heparan sulfate degradation: 1, 2
- Miscellaneous: 1, 2
- Squalene and cholesterol synthesis: 1, 1
- Oxidative phosphorylation: 1, 1
- Lipoate metabolism: 1, 1
- Selenoamino acid metabolism: 1, 1
- Naphthalene degradation: 1, 1